# Microbial metabolism in diverse environments - Providencia lanzhouensis (part 2 of 2)
KEGG pathway plaz01120
Organism: Providencia lanzhouensis (Prokaryotes > Bacteria > Enterobacteria > Providencia)
Projected from a reference pathway through KEGG orthologs, so not all of it need apply to this organism.

Further reactions
* L-Aspartate <=> 4-Phospho-L-aspartate. ATP + L-Aspartate <=> ADP + 4-Phospho-L-aspartate (R00480, EC 2.7.2.4). Catalysed by aspartate kinase: lysC (ACIH2S_02040); bifunctional aspartokinase / homoserine dehydrogenase 1: thrA (ACIH2S_03560); bifunctional aspartokinase / homoserine dehydrogenase 2: ACIH2S_18855.
* 4-Phospho-L-aspartate <=> L-Aspartate 4-semialdehyde. L-Aspartate 4-semialdehyde + Orthophosphate + NADP+ <=> 4-Phospho-L-aspartate + NADPH + H+ (R02291, EC 1.2.1.11). Catalysed by aspartate-semialdehyde dehydrogenase: asd (ACIH2S_00030).
* D-Fructose 6-phosphate <=> D-Fructose 1,6-bisphosphate. ATP + D-Fructose 6-phosphate <=> ADP + D-Fructose 1,6-bisphosphate (R00756, EC 2.7.1.11). Catalysed by 6-phosphofructokinase 1: pfkA (ACIH2S_18975).
* Oxaloacetate <=> Phosphoenolpyruvate. ATP + Oxaloacetate <=> ADP + Phosphoenolpyruvate + CO2 (R00341, EC 4.1.1.49). Catalysed by phosphoenolpyruvate carboxykinase (ATP): pckA (ACIH2S_00485).
* (S)-Malate <=> Pyruvate + CO2. (S)-Malate + NADP+ <=> Pyruvate + CO2 + NADPH + H+ (R00216, EC 1.1.1.40). Catalysed by malate dehydrogenase (oxaloacetate-decarboxylating)(NADP+): maeB (ACIH2S_10580).
* Glycolate <=> Glyoxylate. Glycolate + NADP+ <=> Glyoxylate + NADPH + H+ (R00465, EC 1.1.1.79). Catalysed by glyoxylate/hydroxypyruvate reductase: ghrA.
* (S)-Malate <=> Glyoxylate. (S)-Malate + CoA <=> Acetyl-CoA + H2O + Glyoxylate (R00472, EC 2.3.3.9). Catalysed by malate synthase: aceB (ACIH2S_01975).
* Pyruvate <=> Phosphoenolpyruvate. ATP + Pyruvate <=> ADP + Phosphoenolpyruvate (R00200, EC 2.7.1.40). Catalysed by pyruvate kinase: pykF (ACIH2S_08215), pyk (ACIH2S_08975).
* Phosphonoacetaldehyde <=> Acetaldehyde. Phosphonoacetaldehyde + H2O <=> Acetaldehyde + Orthophosphate (R00747, EC 3.11.1.1). Catalysed by phosphonoacetaldehyde hydrolase: phnX (ACIH2S_17605).
* Pyruvate <=> Acetyl-CoA. Pyruvate + CoA + NAD+ <=> Acetyl-CoA + CO2 + NADH + H+ (R00209, EC 1.2.1.104). Catalysed by pyruvate dehydrogenase E1 component: aceE (ACIH2S_13975); dihydrolipoyl dehydrogenase: lpdA (ACIH2S_13965); pyruvate dehydrogenase E2 component (dihydrolipoyllysine-residue acetyltransferase): aceF (ACIH2S_13970).
* Pyruvate <=> Acetyl-CoA. Acetyl-CoA + Formate <=> CoA + Pyruvate (R00212, EC 2.3.1.54). Catalysed by formate C-acetyltransferase: pflB (ACIH2S_06365).
* Pyruvate + Succinate semialdehyde <=> 2,4-Dihydroxyhept-2-enedioate. Succinate semialdehyde + Pyruvate <=> 2,4-Dihydroxyhept-2-enedioate (R01647, EC 4.1.2.52). Catalysed by 4-hydroxy-2-oxoheptanedioate aldolase: hpaI (ACIH2S_04220).
* Succinate semialdehyde <=> Succinate. Succinate semialdehyde + NAD+ + H2O <=> Succinate + NADH + H+ (R00713, EC 1.2.1.16). Catalysed by succinate-semialdehyde dehydrogenase / glutarate-semialdehyde dehydrogenase: ACIH2S_02905, ACIH2S_04230.
* Succinate semialdehyde <=> Succinate. Succinate semialdehyde + NADP+ + H2O <=> Succinate + NADPH + H+ (R00714, EC 1.2.1.16, 1.2.1.79). Catalysed by succinate-semialdehyde dehydrogenase / glutarate-semialdehyde dehydrogenase: ACIH2S_02905, ACIH2S_04230.
* (S)-3-Hydroxybutanoyl-CoA <=> Acetoacetyl-CoA. (S)-3-Hydroxybutanoyl-CoA + NADP+ <=> Acetoacetyl-CoA + NADPH + H+ (R01976, EC 1.1.1.157). Catalysed by 3-hydroxybutyryl-CoA dehydrogenase: ACIH2S_00985.
* L-Glutamate <=> L-Glutamine. 2 L-Glutamate + NADP+ <=> L-Glutamine + 2-Oxoglutarate + NADPH + H+ (R00114, EC 1.4.1.13). Catalysed by glutamate synthase (NADPH) small chain: ACIH2S_16135.
* 2-Oxoglutarate <=> Succinyl-CoA. 2-Oxoglutarate + CoA + NAD+ <=> Succinyl-CoA + CO2 + NADH + H+ (R08549, EC 1.2.1.105). Catalysed by 2-oxoglutarate dehydrogenase E1 component: sucA (ACIH2S_05330); dihydrolipoyl dehydrogenase: lpdA; 2-oxoglutarate dehydrogenase E2 component (dihydrolipoamide succinyltransferase): odhB (ACIH2S_05335).
* L-Glutamate <=> 4-Aminobutanoate. L-Glutamate <=> 4-Aminobutanoate + CO2 (R00261, EC 4.1.1.15). Catalysed by glutamate decarboxylase: ACIH2S_18840.
* L-Glutamate <=> L-Glutamyl-tRNA(Glu). tRNA(Glu) + L-Glutamate + ATP <=> L-Glutamyl-tRNA(Glu) + Diphosphate + AMP (R05578, EC 6.1.1.17). Catalysed by glutamyl-tRNA synthetase: gltX (ACIH2S_12545).
* L-Glutamyl-tRNA(Glu) <=> (S)-4-Amino-5-oxopentanoate. L-Glutamyl-tRNA(Glu) + NADPH + H+ <=> (S)-4-Amino-5-oxopentanoate + tRNA(Glu) + NADP+ (R04109, EC 1.2.1.70). Catalysed by glutamyl-tRNA reductase: hemA (ACIH2S_08700).
* (S)-4-Amino-5-oxopentanoate <=> 5-Aminolevulinate. 5-Aminolevulinate <=> (S)-4-Amino-5-oxopentanoate (R02272, EC 5.4.3.8). Catalysed by glutamate-1-semialdehyde 2,1-aminomutase: hemL (ACIH2S_14820).
* 5-Aminolevulinate <=> Porphobilinogen. 2 5-Aminolevulinate <=> Porphobilinogen + 2 H2O (R00036, EC 4.2.1.24). Catalysed by porphobilinogen synthase: hemB (ACIH2S_09820).
* Porphobilinogen <=> Hydroxymethylbilane. 4 Porphobilinogen + H2O <=> Hydroxymethylbilane + 4 Ammonia (R00084, EC 2.5.1.61). Catalysed by hydroxymethylbilane synthase: hemC (ACIH2S_18265).
* Hydroxymethylbilane <=> Uroporphyrinogen III. Hydroxymethylbilane <=> Uroporphyrinogen III + H2O (R03165, EC 4.2.1.75). Catalysed by uroporphyrinogen-III synthase: ACIH2S_18270.
* Uroporphyrinogen III <=> Precorrin 2. 2 S-Adenosyl-L-methionine + Uroporphyrinogen III <=> 2 S-Adenosyl-L-homocysteine + Precorrin 2 (R03194, EC 2.1.1.107). Catalysed by uroporphyrin-III C-methyltransferase / precorrin-2 dehydrogenase / sirohydrochlorin ferrochelatase: cysG (ACIH2S_15185); uroporphyrin-III C-methyltransferase: hemX (ACIH2S_18275).
* Precorrin 2 <=> Sirohydrochlorin. Precorrin 2 + NAD+ <=> Sirohydrochlorin + NADH + H+ (R03947, EC 1.3.1.76). Catalysed by uroporphyrin-III C-methyltransferase / precorrin-2 dehydrogenase / sirohydrochlorin ferrochelatase: cysG.
* Isocitrate <=> Glyoxylate. Isocitrate <=> Succinate + Glyoxylate (R00479, EC 4.1.3.1). Catalysed by isocitrate/methylisocitrate lyase: aceA.
* 3-Phospho-D-glycerate <=> 3-Phosphonooxypyruvate. 3-Phospho-D-glycerate + NAD+ <=> 3-Phosphonooxypyruvate + NADH + H+ (R01513, EC 1.1.1.95). Catalysed by D-3-phosphoglycerate dehydrogenase / 2-oxoglutarate reductase: serA (ACIH2S_13905).
* Glycerone phosphate <=> Methylglyoxal. Glycerone phosphate <=> Methylglyoxal + Orthophosphate (R01016, EC 4.2.3.3). Catalysed by methylglyoxal synthase: ACIH2S_06655.
* D-Ribose 5-phosphate <=> 5-Phospho-alpha-D-ribose 1-diphosphate. ATP + D-Ribose 5-phosphate <=> AMP + 5-Phospho-alpha-D-ribose 1-diphosphate (R01049, EC 2.7.6.1). Catalysed by ribose-phosphate pyrophosphokinase: prs (ACIH2S_08685).
* L-Serine <=> O-Acetyl-L-serine. L-Serine + Acetyl-CoA <=> O-Acetyl-L-serine + CoA (R00586, EC 2.3.1.30). Catalysed by serine O-acetyltransferase: cysE (ACIH2S_19090).
* Hydrogen sulfide + O-Acetyl-L-serine <=> Acetate + L-Cysteine. O-Acetyl-L-serine + Hydrogen sulfide <=> L-Cysteine + Acetate (R00897, EC 2.5.1.47). Catalysed by cysteine synthase: cysK (ACIH2S_12590).
* L-Serine <=> 5,10-Methylenetetrahydromethanopterin. L-Serine + 5,6,7,8-Tetrahydromethanopterin <=> 5,10-Methylenetetrahydromethanopterin + Glycine + H2O (R09099, EC 2.1.2.1). Catalysed by glycine hydroxymethyltransferase: glyA.
* 2-Phospho-D-glycerate <=> 3-Phospho-D-glycerate (R01518, EC 5.4.2.11). Catalysed by 2,3-bisphosphoglycerate-dependent phosphoglycerate mutase: gpmA (ACIH2S_05450); 2,3-bisphosphoglycerate-dependent phosphoglycerate mutase: gpmB (ACIH2S_03525).
* alpha-D-Glucose 6-phosphate <=> beta-D-Fructose 6-phosphate (R02740, EC 5.3.1.9). Catalysed by glucose-6-phosphate isomerase: pgi.
* 2,5-Dihydroxybenzoate <=> Maleylpyruvate. 2,5-Dihydroxybenzoate + Oxygen <=> Maleylpyruvate (R02656, EC 1.13.11.4). Catalysed by gentisate 1,2-dioxygenase: ACIH2S_02315.
* 4-Hydroxybenzoate <=> Phenol. 4-Hydroxybenzoate <=> Phenol + CO2 (R01238, EC 4.1.1.61). Catalysed by flavin prenyltransferase: ACIH2S_12245.
* Formate <=> CO2. Formate + NAD+ <=> H+ + CO2 + NADH (R00519, EC 1.17.1.9). Catalysed by formate dehydrogenase major subunit: fdnG (ACIH2S_19300); formate dehydrogenase iron-sulfur subunit: fdxH (ACIH2S_19295); formate dehydrogenase subunit gamma: fdoI (ACIH2S_19290).
* 4-Hydroxybenzoate <=> 4-Hydroxybenzoyl-CoA. 4-Hydroxybenzoyl-CoA + H2O <=> 4-Hydroxybenzoate + CoA (R01301, EC 3.1.2.23). Catalysed by 4-hydroxybenzoyl-CoA thioesterase: ACIH2S_02305.
* D-Gluconic acid <=> 6-Phospho-D-gluconate. ATP + D-Gluconic acid <=> ADP + 6-Phospho-D-gluconate (R01737, EC 2.7.1.12). Catalysed by gluconokinase: gntK (ACIH2S_02160).
* L-Aspartate 4-semialdehyde <=> (2S,4S)-4-Hydroxy-2,3,4,5-tetrahydrodipicolinate. L-Aspartate 4-semialdehyde + Pyruvate <=> (2S,4S)-4-Hydroxy-2,3,4,5-tetrahydrodipicolinate + H2O (R10147, EC 4.3.3.7). Catalysed by 4-hydroxy-tetrahydrodipicolinate synthase: dapA (ACIH2S_08775), dapA (ACIH2S_10665).
* 2-Oxohept-3-enedioate <=> 2,4-Dihydroxyhept-2-enedioate. 2-Oxohept-3-enedioate + H2O <=> 2,4-Dihydroxyhept-2-enedioate (R04132, EC 4.2.1.-). Catalysed by 2-oxo-hept-3-ene-1,7-dioate hydratase: hpaH (ACIH2S_04225).
* 3-Hydroxypimeloyl-CoA <=> 3-Oxopimeloyl-CoA. 3-Hydroxypimeloyl-CoA + NAD+ <=> 3-Oxopimeloyl-CoA + NADH + H+ (R05305, EC 1.1.1.35). Catalysed by 3-hydroxyacyl-CoA dehydrogenase / enoyl-CoA hydratase / 3-hydroxybutyryl-CoA epimerase: fadJ; 3-hydroxyacyl-CoA dehydrogenase / enoyl-CoA hydratase / 3-hydroxybutyryl-CoA epimerase / enoyl-CoA isomerase: fadB.
* 3-Oxopimeloyl-CoA <=> Glutaryl-CoA. 3-Oxopimeloyl-CoA + CoA <=> Glutaryl-CoA + Acetyl-CoA (R05586, EC 2.3.1.16). Catalysed by acetyl-CoA acyltransferase: fadA, fadI.
* Ammonia <=> L-Glutamine. ATP + L-Glutamate + Ammonia <=> ADP + Orthophosphate + L-Glutamine (R00253, EC 6.3.1.2). Catalysed by glutamine synthetase: glnA (ACIH2S_01355).
* Urate <=> 5-Hydroxyisourate. Urate + NADH + H+ + Oxygen <=> 5-Hydroxyisourate + NAD+ + H2O (R09514, EC 1.14.13.113). Catalysed by FAD-dependent urate hydroxylase: ACIH2S_12490.
* Dimethyl sulfide <=> Dimethyl sulfoxide. Dimethyl sulfide + Menaquinone + H2O <=> Dimethyl sulfoxide + Menaquinol (R09501, EC 1.8.5.3). Catalysed by anaerobic dimethyl sulfoxide reductase subunit B: ACIH2S_00725, ACIH2S_11770; anaerobic dimethyl sulfoxide reductase subunit C: ACIH2S_00730, ACIH2S_11775.
* 3'-Phosphoadenylyl sulfate <=> Adenylyl sulfate. 3'-Phosphoadenylyl sulfate + H2O <=> Adenylyl sulfate + Orthophosphate (R00508, EC 3.1.3.7). Catalysed by 3'(2'), 5'-bisphosphate nucleotidase: cysQ (ACIH2S_17990).
* O-Succinyl-L-homoserine + Hydrogen sulfide <=> L-Homocysteine + Succinate (R01288, EC 2.5.1.48). Catalysed by cystathionine gamma-synthase: metB (ACIH2S_18860).
* Hydrogen sulfide <=> Polysulfide. n Hydrogen sulfide + n Quinone <=> Polysulfide + n Hydroquinone (R10152, EC 1.8.5.4). Catalysed by sulfide:quinone oxidoreductase: ACIH2S_15230.
* Anthraniloyl-CoA <=> 2-Amino-5-oxocyclohex-1-enecarbonyl-CoA. Anthraniloyl-CoA + Oxygen + 2 NADH + 2 H+ <=> 2-Amino-5-oxocyclohex-1-enecarbonyl-CoA + H2O + 2 NAD+ (R03998, EC 1.14.13.40). Catalysed by anthraniloyl-CoA monooxygenase: ACIH2S_02310.
* Anthraniloyl-CoA <=> 2-Amino-5-oxocyclohex-1-enecarbonyl-CoA. Anthraniloyl-CoA + Oxygen + 2 NADPH + 2 H+ <=> 2-Amino-5-oxocyclohex-1-enecarbonyl-CoA + H2O + 2 NADP+ (R03999, EC 1.14.13.40). Catalysed by anthraniloyl-CoA monooxygenase: ACIH2S_02310.
* Thiosulfate <=> Sulfite. Thiosulfate + Cyanide ion <=> Sulfite + Thiocyanate (R01931, EC 2.8.1.1). Catalysed by thiosulfate/3-mercaptopyruvate sulfurtransferase: sseA (ACIH2S_05635); thiosulfate sulfurtransferase: glpE (ACIH2S_01130).
* Thiosulfate <=> Tetrathionate. Tetrathionate + 2 e- <=> 2 Thiosulfate (R10150). Catalysed by tetrathionate reductase subunit A: ttrA (ACIH2S_06835); tetrathionate reductase subunit B: ttrB (ACIH2S_06825); tetrathionate reductase subunit C: ttrC (ACIH2S_06830).
* Carbamoyl phosphate <=> Ammonia + CO2. ATP + Ammonia + HCO3- <=> ADP + Carbamoyl phosphate + H2O (R00150, EC 2.7.2.2). Catalysed by carbamate kinase: ACIH2S_13620.
* D-Glucose 1-phosphate <=> UDP-glucose. UTP + D-Glucose 1-phosphate <=> Diphosphate + UDP-glucose (R00289, EC 2.7.7.9). Catalysed by UTP--glucose-1-phosphate uridylyltransferase: galU (ACIH2S_10025).
* UDP-glucose <=> UDP-glucuronate. UDP-glucose + H2O + 2 NAD+ <=> UDP-glucuronate + 2 NADH + 2 H+ (R00286, EC 1.1.1.22). Catalysed by UDPglucose 6-dehydrogenase: ACIH2S_19255.
* O-Phospho-L-serine <=> L-Serine. O-Phospho-L-serine + H2O <=> L-Serine + Orthophosphate (R00582, EC 3.1.3.3). Catalysed by phosphoserine phosphatase: serB (ACIH2S_03480).
* (R)-Lactate <=> Pyruvate. (R)-Lactate + NAD+ <=> Pyruvate + NADH + H+ (R00704, EC 1.1.1.28). Catalysed by D-lactate dehydrogenase (quinone): dld (ACIH2S_11490); D-lactate dehydrogenase: ACIH2S_09125.
* Ethanol <=> Acetaldehyde. Ethanol + NAD+ <=> Acetaldehyde + NADH + H+ (R00754, EC 1.1.1.1). Catalysed by acetaldehyde dehydrogenase / alcohol dehydrogenase: adhE.
* D-Fructose 1-phosphate <=> Glycerone phosphate. D-Fructose 1-phosphate <=> Glycerone phosphate + D-Glyceraldehyde (R02568, EC 4.1.2.13). Catalysed by fructose-bisphosphate aldolase, class II: fbaA.
* D-Glucose 1-phosphate <=> alpha-D-Glucose. D-Glucose 1-phosphate + H2O <=> alpha-D-Glucose + Orthophosphate (R00947, EC 3.1.3.10). Catalysed by glucose-1-phosphatase: agp (ACIH2S_06770); glucose-1-phosphatase: yihX (ACIH2S_01370).
* alpha-D-Glucose <=> beta-D-Glucose (R01602, EC 5.1.3.3). Catalysed by aldose 1-epimerase: ACIH2S_13760.
* D-Glucose 1-phosphate <=> alpha-D-Glucose 6-phosphate (R00959, EC 5.4.2.2). Catalysed by phosphoglucomutase: pgm (ACIH2S_06430).
* Butanal <=> Butanoyl-CoA. Butanal + CoA + NAD+ <=> Butanoyl-CoA + NADH + H+ (R01172, EC 1.2.1.10). Catalysed by acetaldehyde dehydrogenase (acetylating): ACIH2S_16995; acetaldehyde dehydrogenase / alcohol dehydrogenase: adhE.
* Butanoyl-CoA <=> Crotonoyl-CoA. Butanoyl-CoA + NAD+ <=> Crotonoyl-CoA + NADH + H+ (R01171, EC 1.3.1.44). Catalysed by enoyl-[acyl-carrier protein] reductase / trans-2-enoyl-CoA reductase (NAD+): fabV (ACIH2S_07825).
* Benzoyl phosphate <=> Benzoate. Benzoyl phosphate + H2O <=> Benzoate + Orthophosphate (R01421, EC 3.6.1.7). Catalysed by acylphosphatase: ACIH2S_06670.
* Pyridoxamine <=> Pyridoxal. Pyridoxamine + H2O + Oxygen <=> Pyridoxal + Ammonia + Hydrogen peroxide (R01710, EC 1.4.3.5). Catalysed by pyridoxamine 5'-phosphate oxidase: pdxH (ACIH2S_08315).
* Pyridoxine <=> Pyridoxal. Pyridoxine + Oxygen <=> Pyridoxal + Hydrogen peroxide (R01711, EC 1.4.3.5). Catalysed by pyridoxamine 5'-phosphate oxidase: pdxH.
* L-Homoserine <=> O-Phospho-L-homoserine. ATP + L-Homoserine <=> ADP + O-Phospho-L-homoserine (R01771, EC 2.7.1.39). Catalysed by homoserine kinase: thrB (ACIH2S_03565).
* O-Phospho-L-homoserine <=> L-Threonine. O-Phospho-L-homoserine + H2O <=> L-Threonine + Orthophosphate (R01466, EC 4.2.3.1). Catalysed by threonine synthase: thrC (ACIH2S_03570).
* L-Threonine <=> Glycine. L-Threonine <=> Glycine + Acetaldehyde (R00751, EC 4.1.2.48). Catalysed by threonine aldolase: ACIH2S_09535, ACIH2S_16390.
* L-Homoserine <=> L-Aspartate 4-semialdehyde. L-Homoserine + NAD+ <=> L-Aspartate 4-semialdehyde + NADH + H+ (R01773, EC 1.1.1.3). Catalysed by bifunctional aspartokinase / homoserine dehydrogenase 1: thrA; bifunctional aspartokinase / homoserine dehydrogenase 2: ACIH2S_18855.
* L-Homoserine <=> L-Aspartate 4-semialdehyde. L-Homoserine + NADP+ <=> L-Aspartate 4-semialdehyde + NADPH + H+ (R01775, EC 1.1.1.3). Catalysed by bifunctional aspartokinase / homoserine dehydrogenase 1: thrA; bifunctional aspartokinase / homoserine dehydrogenase 2: ACIH2S_18855.
* L-Homoserine <=> O-Succinyl-L-homoserine. Succinyl-CoA + L-Homoserine <=> CoA + O-Succinyl-L-homoserine (R01777, EC 2.3.1.46). Catalysed by homoserine O-succinyltransferase/O-acetyltransferase: metA (ACIH2S_01970).
* 4-Hydroxyphenylacetate <=> 3,4-Dihydroxyphenylacetate. 4-Hydroxyphenylacetate + Oxygen + NADH + H+ <=> 3,4-Dihydroxyphenylacetate + NAD+ + H2O (R02698, EC 1.14.14.9). Catalysed by 4-hydroxyphenylacetate 3-monooxygenase: hpaB (ACIH2S_04205); flavin reductase (NADH): hpaC (ACIH2S_04200).
* N-Succinyl-LL-2,6-diaminoheptanedioate <=> LL-2,6-Diaminoheptanedioate. N-Succinyl-LL-2,6-diaminoheptanedioate + H2O <=> Succinate + LL-2,6-Diaminoheptanedioate (R02734, EC 3.5.1.18). Catalysed by succinyl-diaminopimelate desuccinylase: dapE (ACIH2S_10595).
* LL-2,6-Diaminoheptanedioate <=> meso-2,6-Diaminoheptanedioate (R02735, EC 5.1.1.7). Catalysed by diaminopimelate epimerase: dapF (ACIH2S_18245).
* meso-2,6-Diaminoheptanedioate <=> L-Lysine. meso-2,6-Diaminoheptanedioate <=> L-Lysine + CO2 (R00451, EC 4.1.1.20). Catalysed by diaminopimelate decarboxylase: lysA (ACIH2S_04630).
* 7-Methyl-3-oxo-6-octenoyl-CoA <=> 5-Methylhex-4-enoyl-CoA + Acetyl-CoA. 7-Methyl-3-oxo-6-octenoyl-CoA + CoA <=> 5-Methylhex-4-enoyl-CoA + Acetyl-CoA (R08091, EC 2.3.1.16). Catalysed by acetyl-CoA acyltransferase: fadA, fadI.
* (2E)-5-Methylhexa-2,4-dienoyl-CoA <=> 3-Hydroxy-5-methylhex-4-enoyl-CoA. (2E)-5-Methylhexa-2,4-dienoyl-CoA + H2O <=> 3-Hydroxy-5-methylhex-4-enoyl-CoA (R08093, EC 4.2.1.17). Catalysed by enoyl-CoA hydratase: paaF; 3-hydroxyacyl-CoA dehydrogenase / enoyl-CoA hydratase / 3-hydroxybutyryl-CoA epimerase: fadJ; 3-hydroxyacyl-CoA dehydrogenase / enoyl-CoA hydratase / 3-hydroxybutyryl-CoA epimerase / enoyl-CoA isomerase: fadB.
* 3-Hydroxy-5-methylhex-4-enoyl-CoA <=> 5-Methyl-3-oxo-4-hexenoyl-CoA. 3-Hydroxy-5-methylhex-4-enoyl-CoA + NAD+ <=> 5-Methyl-3-oxo-4-hexenoyl-CoA + NADH + H+ (R08094, EC 1.1.1.35). Catalysed by 3-hydroxyacyl-CoA dehydrogenase / enoyl-CoA hydratase / 3-hydroxybutyryl-CoA epimerase: fadJ; 3-hydroxyacyl-CoA dehydrogenase / enoyl-CoA hydratase / 3-hydroxybutyryl-CoA epimerase / enoyl-CoA isomerase: fadB.
* 5-Methyl-3-oxo-4-hexenoyl-CoA <=> 3-Methylcrotonyl-CoA. 5-Methyl-3-oxo-4-hexenoyl-CoA + CoA <=> 3-Methylcrotonyl-CoA + Acetyl-CoA (R08095, EC 2.3.1.16). Catalysed by acetyl-CoA acyltransferase: fadA, fadI.
* 4-Hydroxyphenylglyoxylate <=> 4-Hydroxybenzaldehyde. 4-Hydroxyphenylglyoxylate <=> 4-Hydroxybenzaldehyde + CO2 (R02672, EC 4.1.1.7). Catalysed by benzoylformate decarboxylase: mdlC (ACIH2S_15045).
* 2-Aminoethylphosphonate <=> Phosphonoacetaldehyde. 2-Aminoethylphosphonate + Pyruvate <=> Phosphonoacetaldehyde + L-Alanine (R04152, EC 2.6.1.37). Catalysed by 2-aminoethylphosphonate-pyruvate transaminase: phnW (ACIH2S_17610).
* O-Phospho-L-serine <=> 3-Phosphonooxypyruvate. O-Phospho-L-serine + 2-Oxoglutarate <=> 3-Phosphonooxypyruvate + L-Glutamate (R04173, EC 2.6.1.52). Catalysed by phosphoserine aminotransferase: serC (ACIH2S_06435).
* 2,3,4,5-Tetrahydrodipicolinate <=> (2S,4S)-4-Hydroxy-2,3,4,5-tetrahydrodipicolinate. 2,3,4,5-Tetrahydrodipicolinate + NAD+ + H2O <=> (2S,4S)-4-Hydroxy-2,3,4,5-tetrahydrodipicolinate + NADH + H+ (R04198, EC 1.17.1.8). Catalysed by 4-hydroxy-tetrahydrodipicolinate reductase: dapB (ACIH2S_03670).
* 2,3,4,5-Tetrahydrodipicolinate <=> (2S,4S)-4-Hydroxy-2,3,4,5-tetrahydrodipicolinate. 2,3,4,5-Tetrahydrodipicolinate + NADP+ + H2O <=> (2S,4S)-4-Hydroxy-2,3,4,5-tetrahydrodipicolinate + NADPH + H+ (R04199, EC 1.17.1.8). Catalysed by 4-hydroxy-tetrahydrodipicolinate reductase: dapB.
* 2,3,4,5-Tetrahydrodipicolinate <=> N-Succinyl-2-L-amino-6-oxoheptanedioate. Succinyl-CoA + 2,3,4,5-Tetrahydrodipicolinate + H2O <=> CoA + N-Succinyl-2-L-amino-6-oxoheptanedioate (R04365, EC 2.3.1.117). Catalysed by 2,3,4,5-tetrahydropyridine-2,6-dicarboxylate N-succinyltransferase: dapD (ACIH2S_15430).
* N-Succinyl-LL-2,6-diaminoheptanedioate <=> N-Succinyl-2-L-amino-6-oxoheptanedioate. N-Succinyl-LL-2,6-diaminoheptanedioate + 2-Oxoglutarate <=> N-Succinyl-2-L-amino-6-oxoheptanedioate + L-Glutamate (R04475, EC 2.6.1.17). Catalysed by acetylornithine/N-succinyldiaminopimelate aminotransferase: ACIH2S_01630.
* trans-3-Chloro-2-propene-1-ol <=> trans-3-Chloroallyl aldehyde. trans-3-Chloro-2-propene-1-ol + NAD+ <=> trans-3-Chloroallyl aldehyde + NADH + H+ (R05233, EC 1.1.1.1). Catalysed by acetaldehyde dehydrogenase / alcohol dehydrogenase: adhE.
* cis-3-Chloro-2-propene-1-ol <=> cis-3-Chloroallyl aldehyde. cis-3-Chloro-2-propene-1-ol + NAD+ <=> cis-3-Chloroallyl aldehyde + NADH + H+ (R05234, EC 1.1.1.1). Catalysed by acetaldehyde dehydrogenase / alcohol dehydrogenase: adhE.
* Phenylacetaldehyde <=> Phenylacetic acid. Phenylacetaldehyde + NAD+ + H2O <=> Phenylacetic acid + NADH + H+ (R02536, EC 1.2.1.39). Catalysed by phenylacetaldehyde dehydrogenase: ACIH2S_02835.
* Benzoylacetyl-CoA <=> Benzoyl-CoA. Benzoylacetyl-CoA + CoA <=> Benzoyl-CoA + Acetyl-CoA (R05506, EC 2.3.1.16). Catalysed by acetyl-CoA acyltransferase: fadA, fadI.
* 1-Hydroxymethylnaphthalene <=> 1-Naphthaldehyde. 1-Hydroxymethylnaphthalene + NAD+ <=> 1-Naphthaldehyde + NADH + H+ (R06917, EC 1.1.1.1). Catalysed by acetaldehyde dehydrogenase / alcohol dehydrogenase: adhE.
* (2-Naphthyl)methanol <=> 2-Naphthaldehyde. (2-Naphthyl)methanol + NAD+ <=> 2-Naphthaldehyde + NADH + H+ (R06927, EC 1.1.1.1). Catalysed by acetaldehyde dehydrogenase / alcohol dehydrogenase: adhE.
* Phenylacetonitrile <=> Phenylacetic acid. Phenylacetonitrile + 2 H2O <=> Phenylacetic acid + Ammonia (R07855, EC 3.5.5.1). Catalysed by nitrilase: ACIH2S_02325.
* alpha-Oxo-benzeneacetic acid <=> Benzaldehyde. alpha-Oxo-benzeneacetic acid <=> Benzaldehyde + CO2 (R01764, EC 4.1.1.7). Catalysed by benzoylformate decarboxylase: mdlC.
* Benzonitrile <=> Benzoate. Benzonitrile + 2 H2O <=> Benzoate + Ammonia (R05591, EC 3.5.5.1). Catalysed by nitrilase: ACIH2S_02325.
* Trinitrotoluene <=> 4-Hydroxylamino-2,6-dinitrotoluene. Trinitrotoluene + 2 NADPH + 2 H+ <=> 4-Hydroxylamino-2,6-dinitrotoluene + 2 NADP+ + H2O (R08014, EC 1.-.-.-). Catalysed by nitroreductase / dihydropteridine reductase: nfsB (ACIH2S_05145).
* 2,4-Diamino-6-nitrotoluene <=> 2,4-Diamino-6-hydroxylaminotoluene (R08034, EC 1.12.99.6). Catalysed by hydrogenase large subunit: hybC (ACIH2S_15900); hydrogenase small subunit: hybO (ACIH2S_15915).
* Trinitrotoluene <=> 4-Hydroxylamino-2,6-dinitrotoluene. Trinitrotoluene + 2 NADH + 2 H+ <=> 4-Hydroxylamino-2,6-dinitrotoluene + 2 NAD+ + H2O (R08017, EC 1.-.-.-). Catalysed by nitroreductase / dihydropteridine reductase: nfsB.
* Trinitrotoluene <=> 2-Hydroxylamino-4,6-dinitrotoluene. Trinitrotoluene + 2 NADH + 2 H+ <=> 2-Hydroxylamino-4,6-dinitrotoluene + 2 NAD+ + H2O (R08042, EC 1.-.-.-). Catalysed by nitroreductase / dihydropteridine reductase: nfsB.
* 3,24-Dioxocholest-4-en-26-oyl-CoA <=> 3-Oxochol-4-en-24-oyl-CoA. 3,24-Dioxocholest-4-en-26-oyl-CoA + CoA <=> 3-Oxochol-4-en-24-oyl-CoA + Propanoyl-CoA (R13467, EC 2.3.1.16). Catalysed by acetyl-CoA acyltransferase: fadA, fadI.
* 3,22-Dioxochol-4-en-24-oyl-CoA <=> 3-Oxopregnene-20-carboxyl-CoA. 3,22-Dioxochol-4-en-24-oyl-CoA + CoA <=> 3-Oxopregnene-20-carboxyl-CoA + Acetyl-CoA (R13471, EC 2.3.1.16). Catalysed by acetyl-CoA acyltransferase: fadA, fadI.
* 3-[(3aS,4S,5R,7aS)-5-Hydroxy-7a-methyl-1-oxooctahydro-1H-inden-4-yl]-3-oxopropanoyl-CoA <=> (3aS,4S,5R,7aS)-5-Hydroxy-7a-methyl-1-oxooctahydro-1H-indene-4-carboxyl-CoA + Acetyl-CoA. 3-[(3aS,4S,5R,7aS)-5-Hydroxy-7a-methyl-1-oxooctahydro-1H-inden-4-yl]-3-oxopropanoyl-CoA + CoA <=> (3aS,4S,5R,7aS)-5-Hydroxy-7a-methyl-1-oxooctahydro-1H-indene-4-carboxyl-CoA + Acetyl-CoA (R13479, EC 2.3.1.16). Catalysed by acetyl-CoA acyltransferase: fadA, fadI.
* 9-Carboxy-6-methyl-3,7-dioxononanoyl-CoA <=> 7-Carboxy-4-methyl-5-oxoheptanoyl-CoA. 9-Carboxy-6-methyl-3,7-dioxononanoyl-CoA + CoA <=> 7-Carboxy-4-methyl-5-oxoheptanoyl-CoA + Acetyl-CoA (R13483, EC 2.3.1.16). Catalysed by acetyl-CoA acyltransferase: fadA, fadI.

Other genes on the map
* fdx (ACIH2S_12740): (GenBank) ISC system 2Fe-2S type ferredoxin [K04755]

Modules complete in this genome
* Pentose phosphate pathway (Pentose phosphate cycle) (M00004)
* Pentose phosphate pathway, oxidative phase, glucose-6P => ribulose-5P (M00006)
* Pentose phosphate pathway, non-oxidative phase, fructose-6P => ribose-5P (M00007)
* Entner-Doudoroff pathway, glucose-6P => glyceraldehyde-3P + pyruvate (M00008)
* Assimilatory sulfate reduction, sulfate => H2S (M00176)
* Homoprotocatechuate degradation, homoprotocatechuate => 2-oxohept-3-enedioate (M00533)
* Ascorbate degradation, ascorbate => D-xylulose-5P (M00550)
* Phosphate acetyltransferase-acetate kinase pathway, acetyl-CoA => acetate (M00579)
* CAM (Crassulacean acid metabolism), dark (M00168)
* Phenylacetate degradation, phenylaxetate => acetyl-CoA/succinyl-CoA (M00878)
* Methylcitrate cycle (M00982)
